EMBL GEMs Citrobacter freundii CFNIH1: Inorganic Ion Transport and Metabolism
Organism: Citrobacter freundii CFNIH1
73 reactions and 77 genes.
The model file names no subsystems; reactions are grouped by the subsystem or pathway that their identifiers have in BiGG, VMH, KEGG or MetaCyc, so a group may be only a fragment of its pathway.

1. Arsenate reductase (ASR), EC 1.20.4.1
   Arsenate + 2 Reduced glutathione -> Arsenite + Oxidized glutathione + H2O  (cytosol)
   Genes: WP_038642576.1

2. Calcium (Ca+2) transport out via proton antiport (periplasm) (CA2t3pp)
   Calcium [cytosol] + H+ [periplasm] -> H+ [cytosol] + Calcium [periplasm]
   Genes: WP_038641137.1

3. Calcium / sodium antiporter (1:1) (CAt6pp)
   Calcium [cytosol] + Sodium [periplasm] <-> Sodium [cytosol] + Calcium [periplasm]
   Genes: WP_038634258.1

4. Chloride transport out via proton antiport (2:1) (periplasm) (CLt3_2pp)
   H+ [cytosol] + 2 Chloride [periplasm] -> 2 Chloride [cytosol] + H+ [periplasm]
   Genes: WP_038637374.1 or WP_038640501.1

5. Cuprous Oxidase (Cu+1) (CU1Opp), EC 1.16.3
   4 Cu+ + 4 H+ + O2 -> 4 Cu2+ + 2 H2O  (periplasm)
   Genes: WP_038637303.1

6. Copper transport in via permease (no H+) (CU2tpp)
   Cu2+ [periplasm] -> Cu2+ [cytosol]
   Genes: WP_038633928.1

7. Copper (Cu+2) ABC transporter (periplasm) (CU2abcpp), EC 3.6.3.4
   ATP [cytosol] + Cu2+ [cytosol] + H2O [cytosol] -> ADP [cytosol] + H+ [cytosol] + Phosphate [cytosol] + Cu2+ [periplasm]
   Genes: WP_038635018.1

8. Cyanide sulfurtransferase (periplasmic) (CYANSTpp), EC 2.8.1.1
   Hydrogen cyanide + Thiosulfate -> H+ + Sulfite + Thiocyanate  (periplasm)
   Genes: WP_038640891.1 or WP_038643130.1

9. Enterochelin Esterase (ENTERES), EC 3.1.1
   Enterochelin + 3 H2O -> 3 2,3-dihydroxybenzoylserine + 3 H+  (cytosol)
   Genes: WP_080700403.1

10. FMNH2-dependent monooxygenase (FDMO), EC 1.14.14.5
   Reduced FMN + Isethionic acid + O2 -> FMN + Glycolaldehyde + H+ + H2O + Sulfite  (cytosol)
   Genes: WP_038639379.1 or WP_038640684.1

11. FMNH2-dependent monooxygenase (methanesulfonate) (FDMO2), EC 1.14.14.5
   Reduced FMN + Methanesulfonate + O2 -> Formaldehyde + FMN + H+ + H2O + Sulfite  (cytosol)
   Genes: WP_038639379.1 or WP_038640684.1

12. FMNH2-dependent monooxygenase (ethanesulfonate) (FDMO3)
   Ethanesulfonate + Reduced FMN + O2 -> Acetaldehyde + FMN + H+ + H2O + Sulfite  (cytosol)
   Genes: WP_038639379.1 or WP_038640684.1

13. FMNH2-dependent monooxygenase (butanesulfonate) (FDMO4), EC 1.14.14.5
   Butanesulfonate + Reduced FMN + O2 -> Butanal + FMN + H+ + H2O + Sulfite  (cytosol)
   Genes: WP_038639379.1 or WP_038640684.1

14. FMNH2-dependent monooxygenase (sulfoacetate) (FDMO6)
   Reduced FMN + O2 + Sulfoacetate -> FMN + Glyoxylate + H+ + H2O + Sulfite  (cytosol)
   Genes: WP_038639379.1 or WP_038640684.1

15. Ferric 2,3-dihydroxybenzoylserine transport via ABC system (periplasm) (FE3DHBZSabcpp)
   ATP [cytosol] + H2O [cytosol] + Ferric 2,3-dihydroxybenzoylserine [periplasm] -> ADP [cytosol] + Ferric 2,3-dihydroxybenzoylserine [cytosol] + H+ [cytosol] + Phosphate [cytosol]
   Genes: WP_038638617.1 and WP_038638620.1 and WP_038638624.1 and WP_038638628.1

16. Release of Fe(III) from ferric 2,3-dihydroxybenzoylserine (FE3DHBZR)
   Ferric 2,3-dihydroxybenzoylserine -> 2,3-dihydroxybenzoylserine + Fe3+  (cytosol)

17. Fe-enterobactin transport via ABC system (periplasm) (FEENTERabcpp), EC 3.6.3.34
   ATP [cytosol] + H2O [cytosol] + Fe-enterobactin [periplasm] -> ADP [cytosol] + Fe-enterobactin [cytosol] + H+ [cytosol] + Phosphate [cytosol]
   Genes: WP_038638617.1 and WP_038638620.1 and WP_038638624.1 and WP_038638628.1

18. Enterochelin Esterase (Fe containing) (ENTERES2)
   Fe-enterobactin + 3 H2O -> 3 2,3-dihydroxybenzoylserine + Fe3+ + 3 H+  (cytosol)
   Genes: WP_080700403.1

19. Enterochelin transport (secretion periplasm) (FEENTERtex)
   Enterochelin [periplasm] + H+ [periplasm] -> H+ [cytosol] + Enterochelin [extracellular space]
   Genes: WP_038633922.1 or WP_038635764.1

20. Ferroxamine transport via ABC system (periplasm) (FEOXAMabcpp)
   ATP [cytosol] + H2O [cytosol] + Ferroxamine [periplasm] -> ADP [cytosol] + Ferroxamine [cytosol] + H+ [cytosol] + Phosphate [cytosol]
   Genes: WP_038637358.1 and WP_038637362.1 and WP_038637365.1

21. Ferroxamine reductase (FEOXAMR1)
   FADH2 + 2 Ferroxamine -> FAD + 2 Fe2+ + 2 Ferroxamine minus Fe(3) + 2 H+  (cytosol)
   Genes: WP_038636988.1

22. Iron (Fe+2) transport out via proton antiport (periplasm) (FE2t3pp)
   Fe2+ [cytosol] + H+ [periplasm] -> H+ [cytosol] + Fe2+ [periplasm]
   Genes: WP_038635968.1

23. Iron (II) transport via ABC system (periplasm) (FE2abcpp)
   ATP [cytosol] + H2O [cytosol] + Fe2+ [periplasm] -> ADP [cytosol] + Fe2+ [cytosol] + H+ [cytosol] + Phosphate [cytosol]
   Genes: hflX [WP_003025589_1] or WP_038634405.1 or WP_038634892.1

24. Iron (II) transport in via proton symport (periplasm) (FE2t2pp)
   Fe2+ [periplasm] + H+ [periplasm] -> Fe2+ [cytosol] + H+ [cytosol]
   Genes: WP_038642443.1

25. Iron (+2) transport in via permease (no H+) (FE2tpp)
   Fe2+ [periplasm] -> Fe2+ [cytosol]
   Genes: WP_038633928.1

26. Ferroxidase (FEROpp), EC 1.16.3.1
   4 Fe2+ + 4 H+ + O2 -> 4 Fe3+ + 2 H2O  (periplasm)
   Genes: WP_038637303.1

27. Iron (III) transport via ABC system (periplasm to cytoplasm) (FE3abcpp), EC 3.6.3.30
   ATP [cytosol] + H2O [cytosol] + Fe3+ [periplasm] -> ADP [cytosol] + Fe3+ [cytosol] + H+ [cytosol] + Phosphate [cytosol]
   Genes: WP_038641620.1 and WP_038641621.1 and WP_038641624.1

28. Ferroxamine (minus Fe3) secretion (to periplasm) (FEOXAMUtpp)
   Ferroxamine minus Fe(3) [cytosol] + H+ [periplasm] -> H+ [cytosol] + Ferroxamine minus Fe(3) [periplasm]

29. Ferroxamine (minus Fe3) secretion (to extracellular) (FEOXAMUtex)
   Ferroxamine minus Fe(3) [periplasm] + H+ [periplasm] -> H+ [cytosol] + Ferroxamine minus Fe(3) [extracellular space]

30. Ferroxamine reductase (FEOXAMR2)
   2 Ferroxamine + Reduced FMN -> 2 Fe2+ + 2 Ferroxamine minus Fe(3) + FMN + 2 H+  (cytosol)
   Genes: WP_038636988.1

31. Ferroxamine reductase (FEOXAMR3)
   2 Ferroxamine + Reduced riboflavin -> 2 Fe2+ + 2 Ferroxamine minus Fe(3) + 2 H+ + Riboflavin  (cytosol)
   Genes: WP_038636988.1

32. Mercury (Hg+2) ABC transporter (periplasm) (HG2abcpp)
   ATP [cytosol] + H2O [cytosol] + Hg2+ [cytosol] -> ADP [cytosol] + H+ [cytosol] + Phosphate [cytosol] + Hg2+ [periplasm]
   Genes: WP_038635018.1

33. Mercury (Hg+2) transport out via proton antiport (periplasm) (HG2t3pp)
   Hg2+ [cytosol] + H+ [periplasm] -> H+ [cytosol] + Hg2+ [periplasm]
   Genes: WP_038635968.1

34. Magnesium (+2) transport in via diffusion (MG2tpp)
   Magnesium [periplasm] -> Magnesium [cytosol]
   Genes: WP_038634499.1

35. Magnesium (Mg+2) ABC transporter (ubtake, periplasm) (MG2uabcpp), EC 3.6.3.2
   ATP [cytosol] + H2O [cytosol] + Magnesium [periplasm] -> ADP [cytosol] + H+ [cytosol] + Magnesium [cytosol] + Phosphate [cytosol]
   Genes: WP_038632928.1 or WP_038636726.1 or WP_038642202.1

36. Molybdate transport via ABC system (periplasm) (MOBDabcpp), EC 3.6.3.29
   ATP [cytosol] + H2O [cytosol] + Molybdate [periplasm] -> ADP [cytosol] + H+ [cytosol] + Molybdate [cytosol] + Phosphate [cytosol]
   Genes: (WP_038638993.1 and WP_038638996.1 and WP_038638999.1) or (WP_038635971.1 and WP_038642493.1 and WP_038642495.1 and WP_038642497.1) or (WP_038642493.1 and WP_038642495.1 and WP_038642497.1 and WP_038642500.1)

37. Nitrious oxide transport (diffusion) (N2Otpp)
   Nitrous oxide [periplasm] <-> Nitrous oxide [cytosol]
   Genes: none (spontaneous)

38. Sodium proton antiporter (H:NA is 1.5) (periplasm) (NAt3_1p5pp)
   2 Sodium [cytosol] + 3 H+ [periplasm] -> 3 H+ [cytosol] + 2 Sodium [periplasm]
   Genes: WP_038641231.1

39. Sodium proton antiporter (H:NA is 2) (periplasm) (NAt3_2pp)
   Sodium [cytosol] + 2 H+ [periplasm] -> 2 H+ [cytosol] + Sodium [periplasm]
   Genes: WP_038637066.1

40. Sodium transport out via proton antiport (cytoplasm to periplasm) (NAt3pp)
   Sodium [cytosol] + H+ [periplasm] -> H+ [cytosol] + Sodium [periplasm]
   Genes: WP_038636916.1 or WP_038639204.1 or WP_038641137.1 or WP_038641221.1

41. Ammonia reversible transport (periplasm) (NH4tpp)
   Ammonium [periplasm] <-> Ammonium [cytosol]
   Genes: WP_038638301.1 (can also be spontaneous)

42. NO transport (diffusion) (NOtpp)
   Nitric oxide [periplasm] <-> Nitric oxide [cytosol]
   Genes: none (spontaneous)

43. O2 transport via diffusion (periplasm) (O2tpp)
   O2 [periplasm] <-> O2 [cytosol]
   Genes: none (spontaneous)

44. Phosphate reversible transport via symport (periplasm) (PIt2rpp)
   H+ [periplasm] + Phosphate [periplasm] <-> H+ [cytosol] + Phosphate [cytosol]
   Genes: WP_038635082.1

45. Phosphate transport via ABC system (uptake, periplasm) (PIuabcpp), EC 3.6.3.27
   ATP [cytosol] + H2O [cytosol] + Phosphate [periplasm] -> ADP [cytosol] + H+ [cytosol] + 2 Phosphate [cytosol]
   Genes: pstB [WP_003023821_1] and WP_003827037.1 and WP_038635761.1 and WP_038635764.1

46. Salmochelin S4 Fe III transport via ABC system periplasm (SALCHS4FEabcpp)
   ATP [cytosol] + H2O [cytosol] + Salmochelin-S4-Fe-III [periplasm] -> ADP [cytosol] + H+ [cytosol] + Phosphate [cytosol] + Salmochelin-S4-Fe-III [cytosol]
   Genes: WP_038638617.1 and WP_038638620.1 and WP_038638624.1 and WP_038638628.1

47. Salmochelin S4 Fe III reduction Fe III unloading (SALCHS4FER3)
   Reduced riboflavin + 2 Salmochelin-S4-Fe-III -> 2 Fe2+ + 2 H+ + Riboflavin + 2 Salmochelin-S4  (cytosol)

48. Salmochelin S4 transport secretion periplasm (SALCHS4tex)
   H+ [periplasm] + Salmochelin-S4 [periplasm] -> H+ [cytosol] + Salmochelin-S4 [extracellular space]

49. Sulfate transport in via proton symport (periplasm to cytoplasm) (SO4t2pp)
   H+ [periplasm] + Sulfate [periplasm] -> H+ [cytosol] + Sulfate [cytosol]
   Genes: WP_071888142.1

50. Sulfate transport via ABC system (periplasm) (SULabcpp), EC 3.6.3.25
   ATP [cytosol] + H2O [cytosol] + Sulfate [periplasm] -> ADP [cytosol] + H+ [cytosol] + Phosphate [cytosol] + Sulfate [cytosol]
   Genes: (WP_038638993.1 and WP_038638996.1 and WP_038638999.1) or (WP_038635971.1 and WP_038642493.1 and WP_038642495.1 and WP_038642497.1) or (WP_038642493.1 and WP_038642495.1 and WP_038642497.1 and WP_038642500.1)

51. Thiosulfate transport via ABC system (periplasm) (TSULabcpp), EC 3.6.3.25
   ATP [cytosol] + H2O [cytosol] + Thiosulfate [periplasm] -> ADP [cytosol] + H+ [cytosol] + Phosphate [cytosol] + Thiosulfate [cytosol]
   Genes: (WP_038635971.1 and WP_038642493.1 and WP_038642495.1 and WP_038642497.1) or (WP_038642493.1 and WP_038642495.1 and WP_038642497.1 and WP_038642500.1)

52. Cadmium (Cd+2) ABC transporter (periplasm) (CD2abcpp), EC 3.6.3.46
   ATP [cytosol] + Cadmium [cytosol] + H2O [cytosol] -> ADP [cytosol] + H+ [cytosol] + Phosphate [cytosol] + Cadmium [periplasm]
   Genes: WP_038635018.1

53. Cadmium (+2) transport in via permease (no H+) (CD2tpp)
   Cadmium [periplasm] -> Cadmium [cytosol]
   Genes: WP_038633928.1

54. Cadmium (Cd+2) transport out via proton antiport (periplasm) (CD2t3pp)
   Cadmium [cytosol] + H+ [periplasm] -> H+ [cytosol] + Cadmium [periplasm]
   Genes: WP_038635968.1 or WP_038638962.1

55. Cobalt (Co+2) ABC transporter (periplasm) (COBALT2abcpp)
   ATP [cytosol] + Co2+ [cytosol] + H2O [cytosol] -> ADP [cytosol] + H+ [cytosol] + Phosphate [cytosol] + Co2+ [periplasm]
   Genes: WP_038635018.1

56. Cobalt transport in via permease (no H+) (COBALT2tpp)
   Co2+ [periplasm] -> Co2+ [cytosol]
   Genes: WP_038633928.1 or WP_038634499.1

57. Cobalt (Co+2) transport out via proton antiport (periplasm) (COBALT2t3pp)
   Co2+ [cytosol] + H+ [periplasm] -> H+ [cytosol] + Co2+ [periplasm]
   Genes: WP_038635968.1 or WP_038638962.1

58. Potassium ABC transporter (periplasm) (Kabcpp), EC 3.6.3.12
   ATP [cytosol] + H2O [cytosol] + Potassium [periplasm] -> ADP [cytosol] + H+ [cytosol] + Potassium [cytosol] + Phosphate [cytosol]
   Genes: (WP_038638841.1 and WP_038638844.1 and WP_038638846.1) or (WP_038638841.1 and WP_038638844.1 and WP_038638846.1 and WP_077949339.1)

59. Potassium transport out via proton antiport (periplasm) (Kt3pp)
   Potassium [cytosol] + H+ [periplasm] -> H+ [cytosol] + Potassium [periplasm]
   Genes: WP_038634774.1 or WP_038636916.1 or WP_038637111.1 or WP_038638378.1 or WP_038639204.1 or WP_038641137.1

60. Potassium transport in via proton symport (periplasm) (Kt2pp)
   H+ [periplasm] + Potassium [periplasm] -> H+ [cytosol] + Potassium [cytosol]
   Genes: WP_038635795.1 or (sapD [WP_003020556_1] and WP_006687350.1) or (trkH [WP_003017848_1] and sapD [WP_003020556_1] and WP_006687350.1) or (sapD [WP_003020556_1] and WP_006687350.1 and WP_038633889.1)

61. Manganese (Mn+2) transport out via proton antiport (periplasm) (MN2t3pp)
   Mn2+ [cytosol] + H+ [periplasm] -> H+ [cytosol] + Mn2+ [periplasm]
   Genes: WP_038635968.1 or WP_038638962.1

62. Manganese transport in via permease (no H+) (MN2tpp)
   Mn2+ [periplasm] -> Mn2+ [cytosol]
   Genes: WP_038633928.1

63. Manganese Mn2 transport via ABC system periplasm (MNabc_1), EC 3.6.3.35
   ATP [cytosol] + H2O [cytosol] + Mn2+ [periplasm] -> ADP [cytosol] + H+ [cytosol] + Mn2+ [cytosol] + Phosphate [cytosol]
   Genes: WP_038633117.1 and WP_038633120.1 and WP_038633122.1 and WP_038633125.1

64. Nickle (Ni+2) ABC transporter (periplasm) (NI2abcpp), EC 3.6.3.24
   ATP [cytosol] + H2O [cytosol] + Nickel [cytosol] -> ADP [cytosol] + H+ [cytosol] + Phosphate [cytosol] + Nickel [periplasm]
   Genes: WP_038635018.1

65. Nickel (+2) transport in via permease (no H+) (NI2tpp)
   Nickel [periplasm] -> Nickel [cytosol]
   Genes: WP_038634499.1

66. Nickle (Ni+2) transport out via proton antiport (periplasm) (NI2t3pp)
   Nickel [cytosol] + H+ [periplasm] -> H+ [cytosol] + Nickel [periplasm]
   Genes: WP_038635968.1 or WP_038638962.1

67. Nickel transport via ABC system (uptake, periplasm) (NI2uabcpp), EC 3.6.3.24
   ATP [cytosol] + H2O [cytosol] + Nickel [periplasm] -> ADP [cytosol] + H+ [cytosol] + Nickel [cytosol] + Phosphate [cytosol]
   Genes: WP_038636726.1

68. Nitrite transport in via proton symport, reversible (periplasm) (NO2t2rpp)
   H+ [periplasm] + Nitrite [periplasm] <-> H+ [cytosol] + Nitrite [cytosol]
   Genes: WP_038634827.1 or WP_038641122.1

69. Nitrate transport in via nitrite antiport (periplasm) (NO3t7pp)
   Nitrite [cytosol] + Nitrate [periplasm] -> Nitrate [cytosol] + Nitrite [periplasm]
   Genes: WP_038640655.1 or WP_038641122.1

70. Zinc (Zn+2) ABC transporter, efflux (periplasm) (ZN2abcpp), EC 3.6.3.5
   ATP [cytosol] + H2O [cytosol] + Zinc [cytosol] -> ADP [cytosol] + H+ [cytosol] + Phosphate [cytosol] + Zinc [periplasm]
   Genes: WP_038635018.1

71. Zinc transport in via permease (no H+) (ZN2tpp)
   Zinc [periplasm] -> Zinc [cytosol]
   Genes: WP_038633928.1

72. Zinc (Zn+2) transport out via proton antiport (periplasm) (ZN2t3pp)
   Zinc [cytosol] + H+ [periplasm] -> H+ [cytosol] + Zinc [periplasm]
   Genes: WP_038635968.1 or WP_038638962.1

73. Zinc (Zn+2) transport via ABC system (periplasm) (ZNabcpp), EC 3.6.3.5
   ATP [cytosol] + H2O [cytosol] + Zinc [periplasm] -> ADP [cytosol] + H+ [cytosol] + Phosphate [cytosol] + Zinc [cytosol]
   Genes: WP_038641425.1 and WP_038641426.1 and WP_038643243.1

Genes: WP_038642576.1, WP_038641137.1, WP_038634258.1, WP_038635018.1, WP_038635968.1, WP_038638962.1, WP_038633928.1, WP_038637374.1, WP_038640501.1, WP_038634499.1, WP_038637303.1, WP_038640891.1, WP_038643130.1, WP_080700403.1, WP_038639379.1, WP_038640684.1, hflX, WP_038634405.1, WP_038634892.1, WP_038642443.1, WP_038641620.1, WP_038641621.1, WP_038641624.1, WP_038638617.1, WP_038638620.1, WP_038638624.1, WP_038638628.1, WP_038633922.1, WP_038635764.1, WP_038637358.1, WP_038637362.1, WP_038637365.1, WP_038636988.1, WP_038638841.1, WP_038638844.1, WP_038638846.1, WP_077949339.1, WP_038635795.1, sapD, WP_006687350.1, trkH, WP_038633889.1, WP_038634774.1, WP_038636916.1, WP_038637111.1, WP_038638378.1, WP_038639204.1, WP_038632928.1, WP_038636726.1, WP_038642202.1, WP_038633117.1, WP_038633120.1, WP_038633122.1, WP_038633125.1, WP_038638993.1, WP_038638996.1, WP_038638999.1, WP_038635971.1, WP_038642493.1, WP_038642495.1, WP_038642497.1, WP_038642500.1, WP_038641231.1, WP_038637066.1, WP_038641221.1, WP_038638301.1, WP_038634827.1, WP_038641122.1, WP_038640655.1, WP_038635082.1, pstB, WP_003827037.1, WP_038635761.1, WP_071888142.1, WP_038641425.1, WP_038641426.1, WP_038643243.1